Anaplerotic Reactions in an organism or community that the file does not name
Subsystem of 3C02 (sirno/niche_expansion_data), a genome-scale metabolic model of an organism or community that the file does not name. It holds 7 reactions and 11 genes.
The model file names no subsystems; reactions are grouped by the subsystem or pathway that their identifiers have in BiGG, VMH, KEGG or MetaCyc, so a group may be only a fragment of its pathway.

reaction | equation | compartment | EC | gene rule | PMID
Isocitrate lyase | Isocitrate => Glyoxylate + Succinate | cytosol | 4.1.3.1 | SEED_fig_666_1483_peg_678 | -
Malate synthase | Acetyl-CoA + Glyoxylate + H2O => CoA + H+ + L-Malate | cytosol | 2.3.3.9 | SEED_fig_666_1483_peg_4300 or SEED_fig_666_1483_peg_633 or SEED_fig_666_1483_peg_676 | -
Malic enzyme (NAD) | L-Malate + NAD+ => CO2 + NADH + Pyruvate | cytosol | 1.1.1.39 | SEED_fig_666_1483_peg_4124 or SEED_fig_666_1483_peg_753 | -
Inorganic diphosphatase | H2O + Diphosphate => H+ + 2 Phosphate | cytosol | 3.6.1.1 | SEED_fig_666_1483_peg_2217 or SEED_fig_666_1483_peg_3050 or SEED_fig_666_1483_peg_3341 | -
Inorganic triphosphatase | H2O + Inorganic triphosphate => H+ + Phosphate + Diphosphate | cytosol | 3.6.1.25 | SEED_fig_666_1483_peg_2217 or SEED_fig_666_1483_peg_3050 | -
Phosphoenolpyruvate carboxylase | CO2 + H2O + Phosphoenolpyruvate => H+ + Oxaloacetate + Phosphate | cytosol | 4.1.1.31 | SEED_fig_666_1483_peg_759 | -
Phosphoenolpyruvate carboxykinase | ATP + Oxaloacetate => ADP + CO2 + Phosphoenolpyruvate | cytosol | 4.1.1.49 | SEED_fig_666_1483_peg_1512 | -